Cardiolipin Biosynthesis CL(i-13:0/i-17:0/i-19:0/i-20:0) (SMP0058756, PW059682)

Organism: Homo sapiens
Category: Disease

Description
Cardiolipin (CL) is an important component of the inner mitochondrial membrane where it constitutes about 20% of the total lipid composition. It is essential for the optimal function of numerous enzymes that are involved in mitochondrial energy metabolism. (Wikipedia) Cardiolipin biosynthesis occurs mainly in the mitochondria, but there also exists an alternative synthesis route for CDP-diacylglycerol that takes place in the endoplasmic reticulum. This second route may supplement this pathway. All membrane-localized enzymes are coloured dark green in the image. First, dihydroxyacetone phosphate (or glycerone phosphate) from glycolysis is used by the cytosolic enzyme glycerol-3-phosphate dehydrogenase [NAD(+)] to synthesize sn-glycerol 3-phosphate. Second, the mitochondrial outer membrane enzyme glycerol-3-phosphate acyltransferase esterifies an acyl-group to the sn-1 position of sn-glycerol 3-phosphate to form 1-acyl-sn-glycerol 3-phosphate (lysophosphatidic acid or LPA). Third, the enzyme 1-acyl-sn-glycerol-3-phosphate acyltransferase converts LPA into phosphatidic acid (PA or 1,2-diacyl-sn-glycerol 3-phosphate) by esterifying an acyl-group to the sn-2 position of the glycerol backbone. PA is then transferred to the inner mitochondrial membrane to continue cardiolipin synthesis. Fourth, magnesium-dependent phosphatidate cytidylyltransferase catalyzes the conversion of PA into CDP-diacylglycerol. Fifth, CDP-diacylglycerol--glycerol-3-phosphate 3-phosphatidyltransferase synthesizes phosphatidylglycerophosphate (PGP). Sixth, phosphatidylglycerophosphatase and protein-tyrosine phosphatase dephosphorylates PGP to form phosphatidylglycerol (PG). Last, cardiolipin synthase catalyzes the synthesis of cardiolipin by transferring a phosphatidyl group from a second CDP-diacylglycerol to PG. It requires a divalent metal cation cofactor. Newly synthesized cardiolipins undergo remodeling, a process carried out by the enzyme tafazzin. A mutated tafazzin gene disrupts this post-synthetic remodeling and causes Barth syndrome (BTHS), an X-linked human disease (PMID: 16973164). BTHS patients seem to lack acyl specificity and consequently, many potential cardiolipin species can exist (PMID: 16226238).

Reactions and transport
1. NADH + Dihydroxyacetone phosphate + Hydrogen Ion => NAD + Glycerol 3-phosphate; catalyst: Glycerol-3-phosphate dehydrogenase [NAD(+)], cytoplasmic (GPD1)
2. Isotridecanoyl-CoA + Glycerol 3-phosphate => Coenzyme A + LPA(i-13:0/0:0); catalyst: Glycerol-3-phosphate acyltransferase 1, mitochondrial (GPAM)
3. LPA(i-13:0/0:0) + Isoheptadecanoyl-CoA => Coenzyme A + PA(i-13:0/i-17:0); catalyst: 1-acyl-sn-glycerol-3-phosphate acyltransferase epsilon (AGPAT5)
4. Cytidine triphosphate + PA(i-13:0/i-17:0) => CDP-DG(i-13:0/i-17:0) + Pyrophosphate; catalyst: Phosphatidate cytidylyltransferase 2 (CDS2); EC 2.7.7.41
5. CDP-DG(i-13:0/i-17:0) + Glycerol 3-phosphate => Cytidine monophosphate + PGP(i-13:0/i-17:0); catalyst: CDP-diacylglycerol--glycerol-3-phosphate 3-phosphatidyltransferase, mitochondrial (PGS1); EC 2.7.8.5
6. Water + PGP(i-13:0/i-17:0) => PG(i-13:0/i-17:0) + Phosphate; catalyst: Phosphatidylglycerophosphatase and protein-tyrosine phosphatase 1 (PTPMT1)
7. PG(i-13:0/i-17:0) + CDP-DG(i-19:0/i-20:0) => Cytidine monophosphate + CL(i-13:0/i-17:0/i-19:0/i-20:0); catalyst: Cardiolipin synthase (CRLS1)

Linked pathways
Glycolysis via Dihydroxyacetone phosphate

Proteins
Phosphatidate cytidylyltransferase 2 (CDS2, O95674); Cardiolipin synthase (CRLS1, Q9UJA2); CDP-diacylglycerol--glycerol-3-phosphate 3-phosphatidyltransferase, mitochondrial (PGS1, Q32NB8); Glycerol-3-phosphate acyltransferase 1, mitochondrial (GPAM, Q9HCL2); Glycerol-3-phosphate dehydrogenase [NAD(+)], cytoplasmic (GPD1, P21695); Phosphatidylglycerophosphatase and protein-tyrosine phosphatase 1 (PTPMT1, Q8WUK0); 1-acyl-sn-glycerol-3-phosphate acyltransferase epsilon (AGPAT5, Q9NUQ2)

Metabolites
CDP-DG(i-13:0/i-17:0); CDP-DG(i-19:0/i-20:0); CL(i-13:0/i-17:0/i-19:0/i-20:0); Coenzyme A; Cytidine monophosphate; Cytidine triphosphate; Dihydroxyacetone phosphate; Glycerol 3-phosphate; Hydrogen Ion; Isoheptadecanoyl-CoA; Isotridecanoyl-CoA; LPA(i-13:0/0:0); NAD; NADH; PA(i-13:0/i-17:0); PG(i-13:0/i-17:0); PGP(i-13:0/i-17:0); Phosphate; Pyrophosphate; Water

References
PMID 16678169, PMID 21173190, PMID 22409430, PMID 18238778, PMID 16460752, PMID 24549054, PMID 7772607, PMID 14702039, PMID 17974005